Path2Models BMID000000141671: Retinol metabolism
Organism: Streptococcus dysgalactiae subsp. equisimilis (strain GGS_124)
2 reactions and 1 gene.
The model assigns no subsystems; reactions are grouped by the KEGG pathway of their KEGG reaction, so a group may be only a fragment of its pathway. Arrows are two-way because the pipeline did not curate directions.

1. retinol:NAD+ oxidoreductase (MNXR4592_i), EC 1.1.1.1, 1.1.1.105
   H(+) + NADH(2-) + retinal <-> all-trans-retinol + NAD(+)  (intracellular)
   Genes: SDEG_0062
   KEGG R02124

2. retinol: NADP+ oxidoreductase (MNXR4593_i), EC 1.1.1.-, 1.1.1.105, 1.1.1.300
   H(+) + retinal + NADPH <-> all-trans-retinol + NADP(+)  (intracellular)
   Genes: SDEG_0062
   KEGG R08379